One subsystem of Path2Models BMID000000140207, a genome-scale metabolic model of Rickettsia prowazekii (strain Madrid E): 10 reactions and 9 genes.
The model assigns no subsystems; reactions are grouped by the KEGG pathway of their KEGG reaction, so a group may be only a fragment of its pathway. Arrows are two-way because the pipeline did not curate directions.

1. isocitrate hydro-lyase (cis-aconitate-forming), EC 4.2.1.3
   H2O + cis-aconitate(3-) <=> isocitrate(3-)  (intracellular)
   Genes: RP799

2. citrate hydro-lyase (cis-aconitate-forming), EC 4.2.1.3, 4.2.1.4
   H2O + cis-aconitate(3-) <=> citrate  (intracellular)
   Genes: RP799

3. acetyl-CoA:oxaloacetate C-acetyltransferase (thioester-hydrolysing), EC 2.3.3.1, 2.3.3.3, 4.1.3.7
   H2O + acetyl-CoA(4-) + oxaloacetate <=> H(+) + CoA + citrate  (intracellular)
   Genes: RP844

4. (S)-malate:NAD+ oxidoreductase, EC 1.1.1.299, 1.1.1.37, 1.1.1.38
   H(+) + NADH(2-) + oxaloacetate <=> NAD(+) + (S)-malate  (intracellular)
   Genes: RP376

5. Acetyl-CoA:acetyl-CoA C-acetyltransferase, EC 2.3.1.16, 2.3.1.9
   CoA + acetoacetyl-CoA(4-) <=> 2 acetyl-CoA(4-)  (intracellular)
   Genes: RP737

6. L-Glutamate:ammonia ligase (ADP-forming), EC 6.3.1.2
   H(+) + L-glutamine zwitterion + ADP + phosphate <=> NH4(+) + ATP + L-glutamate  (intracellular)
   Genes: RP495

7. Propanoyl-CoA:carbon-dioxide ligase (ADP-forming), EC 6.4.1.3
   H(+) + (S)-methylmalonyl-CoA(5-) + ADP + phosphate <=> ATP + bicarbonate + propionyl-CoA(4-)  (intracellular)
   Genes: RP618 or RP619

8. (R)-3-Hydroxybutanoyl-CoA:NADP+ oxidoreductase, EC 1.1.1.36
   H(+) + acetoacetyl-CoA(4-) + NADPH <=> (R)-3-hydroxybutanoyl-CoA(4-) + NADP(+)  (intracellular)
   Genes: RP035

9. 5,10-Methylenetetrahydrofolate:glycine hydroxymethyltransferase, EC 2.1.2.1
   (6R)-5,10-methylenetetrahydrofolate + H2O + glycine <=> L-serine + (6S)-5,6,7,8-tetrahydrofolate  (intracellular)
   Genes: RP743

10. L-Serine:glyoxylate aminotransferase, EC 2.6.1.45
   L-serine + glyoxylate <=> glycine + 3-hydroxypyruvate  (intracellular)
   Genes: RP743

Genes: RP799, RP844, RP376, RP737, RP495, RP743, RP618, RP619, RP035

Subsystem: Glyoxylate and dicarboxylate metabolism